One subsystem of BOFsensitivity_Pt (jdtibochab/sensitivityAnalysis), a genome-scale metabolic model of Phaeodactylum tricornutum CCAP 1055/1: 20 reactions and 4 genes.

1. Phosphoenolpyruvate: Pi antiporter, vacuole(peroxisome)
   Phosphate [peroxisome] + Phosphoenolpyruvate [cytosol] ⇌ Phosphate [cytosol] + Phosphoenolpyruvate [peroxisome]
   Genes: PHATRDRAFT_40492

2. O-succinylbenzoate transport from plastid to peroxisome
   O-Succinylbenzoate [chloroplast] ⇌ O-Succinylbenzoate [peroxisome]

3. Glycolate transport, glyoxysome
   Glycolate [cytosol] → Glycolate [peroxisome]
   Genes: PHATRDRAFT_31436

4. Transport reaction for malate
   L-Malate [peroxisome] ⇌ L-Malate [cytosol]
   Genes: PHATRDRAFT_31436

5. Isocitrate shuttle
   Isocitrate [peroxisome] ⇌ Isocitrate [cytosol]
   Genes: PHATRDRAFT_31436

6. O2 transport glycosome
   O2 [cytosol] ⇌ O2 [peroxisome]

7. H2O transport  peroxisomal
   H2O [cytosol] ⇌ H2O [peroxisome]

8. AMP transporter, peroxisome
   AMP [cytosol] ⇌ AMP [peroxisome]
   Genes: PHATRDRAFT_31436

9. Phosphate peroxisomal transport via proton symport
   H+ [cytosol] + Phosphate [cytosol] ⇌ H+ [peroxisome] + Phosphate [peroxisome]
   Genes: PHATRDRAFT_31436

10. H transporter, peroxisome
   H+ [cytosol] ⇌ H+ [peroxisome]

11. NADP transport, glyoxysome
   NADP+ [cytosol] → NADP+ [peroxisome]

12. Nad transport, glycosomal
   NAD+ [cytosol] → NAD+ [peroxisome]

13. Mitochondrial Carrier (MC) TCDB:2.A.29.20.1
   ATP [cytosol] + AMP [peroxisome] → AMP [cytosol] + ATP [peroxisome]
   Genes: PHATRDRAFT_23723

14. Acetyl-CoA/AMP antiporter: cytosol to peroxisome
   Acetyl-CoA [cytosol] + AMP [peroxisome] → AMP [cytosol] + Acetyl-CoA [peroxisome]
   Genes: PHATRDRAFT_3755

15. FAD/AMP antiporter: cytosol to peroxisome
   FAD [cytosol] + AMP [peroxisome] → AMP [cytosol] + FAD [peroxisome]
   Genes: PHATRDRAFT_3755

16. Succinate transporter, peroxisome
   Succinate [peroxisome] → Succinate [cytosol]
   Genes: PHATRDRAFT_31436

17. Glyoxylate transport  peroxisomal
   Glyoxylate [cytosol] → Glyoxylate [peroxisome]
   Genes: PHATRDRAFT_31436

18. CO2 peroxisomal transport
   CO2 [cytosol] ⇌ CO2 [peroxisome]

19. Pyruvate transport out of peroxisome into the cytosol
   Pyruvate [peroxisome] → Pyruvate [cytosol]
   Genes: PHATRDRAFT_31436

20. Carnitine transport into peroxsiome
   L-Carnitine [cytosol] → L-Carnitine [peroxisome]

Genes: PHATRDRAFT_40492, PHATRDRAFT_31436, PHATRDRAFT_23723, PHATRDRAFT_3755

Subsystem: Transport, peroxisome